Valine, leucine and isoleucine biosynthesis in Dictyoglomus turgidum (strain Z-1310 / DSM 6724)
Subsystem of Path2Models BMID000000140352, a genome-scale metabolic model of Dictyoglomus turgidum (strain Z-1310 / DSM 6724). It holds 24 reactions and 23 genes.
The model assigns no subsystems; reactions are grouped by the KEGG pathway of their KEGG reaction, so a group may be only a fragment of its pathway. Arrows are two-way because the pipeline did not curate directions.

1. R03898, EC 4.2.1.35
   H2O + citraconate(2-) ⇌ D-erythro-3-methylmalate(2-)  (intracellular)
   Genes: Dtur_1191 or Dtur_1192

2. (2R,3S)-3-methylmalate:NAD+ oxidoreductase, EC 1.1.1.85, 1.1.1.n5
   NADH(2-) + CO(2) + 2-oxobutanoate ⇌ D-erythro-3-methylmalate(2-) + NAD(+)  (intracellular)
   Genes: Dtur_1193

3. 3-Isopropylmalate:NAD+ oxidoreductase, EC 1.1.1.85
   H(+) + NADH(2-) + (2S)-2-isopropyl-3-oxosuccinate(2-) ⇌ NAD(+) + (2R,3S)-3-isopropylmalate(2-)  (intracellular)
   Genes: Dtur_1193 or MetaCyc_GH4F_1220_MONOMER

4. 3-Isopropylmalate hydro-lyase, EC 4.2.1.33
   (2R,3S)-3-isopropylmalate(2-) ⇌ 2-isopropylmaleate(2-) + H2O  (intracellular)
   Genes: Dtur_1191 or Dtur_1192 or MetaCyc_GH4F_1219_MONOMER or MetaCyc_GH4F_1681_MONOMER or MetaCyc_GH4F_1218_MONOMER or MetaCyc_GH4F_1680_MONOMER

5. 2-Isopropylmalate hydro-lyase, EC 4.2.1.33
   (2S)-2-isopropylmalate(2-) ⇌ 2-isopropylmaleate(2-) + H2O  (intracellular)
   Genes: Dtur_1191 or Dtur_1192 or MetaCyc_GH4F_1219_MONOMER or MetaCyc_GH4F_1681_MONOMER or MetaCyc_GH4F_1218_MONOMER or MetaCyc_GH4F_1680_MONOMER

6. L-leucine:NAD+ oxidoreductase (deaminating), EC 1.4.1.9
   H(+) + NADH(2-) + NH4(+) + 4-methyl-2-oxopentanoate ⇌ L-leucine zwitterion + H2O + NAD(+)  (intracellular)
   Genes: Dtur_1364

7. L-Leucine:2-oxoglutarate aminotransferase, EC 2.6.1.42, 2.6.1.6, 2.6.1.67
   4-methyl-2-oxopentanoate + L-glutamate ⇌ L-leucine zwitterion + 2-oxoglutarate  (intracellular)
   Genes: Dtur_1364 or MetaCyc_GH4F_1405_MONOMER

8. L-Valine:2-oxoglutarate aminotransferase, EC 2.6.1.42, 2.6.1.6
   3-methyl-2-oxobutanoate + L-glutamate ⇌ L-valine zwitterion + 2-oxoglutarate  (intracellular)
   Genes: Dtur_1364 or MetaCyc_GH4F_1405_MONOMER

9. L-Isoleucine:2-oxoglutarate aminotransferase, EC 2.6.1.42, 2.6.1.67
   2-oxoglutarate + L-isoleucine zwitterion ⇌ (S)-3-methyl-2-oxovalerate + L-glutamate  (intracellular)
   Genes: Dtur_1364 or MetaCyc_GH4F_1405_MONOMER

10. (R)-2,3-Dihydroxy-3-methylpentanoate hydro-lyase, EC 4.2.1.9
   H2O + (S)-3-methyl-2-oxovalerate ⇌ (2R,3R)-2,3-dihydroxy-3-methylpentanoate  (intracellular)
   Genes: Dtur_1755 or MetaCyc_GH4F_1807_MONOMER

11. (R)-2,3-Dihydroxy-3-methylpentanoate:NADP+ oxidoreductase (isomerizing), EC 1.1.1.86
   H(+) + (R)-3-hydroxy-3-methyl-2-oxopentanoate + NADPH ⇌ (2R,3R)-2,3-dihydroxy-3-methylpentanoate + NADP(+)  (intracellular)
   Genes: Dtur_1189

12. (R)-2,3-Dihydroxy-3-methylbutanoate:NADP+ oxidoreductase (isomerizing), EC 1.1.1.86
   H(+) + 3-hydroxy-3-methyl-2-oxobutanoate + NADPH ⇌ NADP(+) + 2,3-dihydroxy-3-methylbutanoate  (intracellular)
   Genes: Dtur_1189

13. 2,3-Dihydroxy-3-methylbutanoate hydro-lyase, EC 4.2.1.9
   2,3-dihydroxy-3-methylbutanoate ⇌ H2O + 3-methyl-2-oxobutanoate  (intracellular)
   Genes: Dtur_1755 or MetaCyc_GH4F_1807_MONOMER

14. acetyl-CoA:3-methyl-2-oxobutanoate C-acetyltransferase (thioester-hydrolysing, carboxymethyl-forming), EC 2.3.3.13, 4.1.3.12
   H2O + acetyl-CoA(4-) + 3-methyl-2-oxobutanoate ⇌ H(+) + CoA + (2S)-2-isopropylmalate(2-)  (intracellular)
   Genes: Dtur_1190 or Dtur_1194 or MetaCyc_GH4F_1217_MONOMER

15. L-Valine:pyruvate aminotransferase, EC 2.6.1.66
   3-methyl-2-oxobutanoate + L-alanine zwitterion ⇌ L-valine zwitterion + pyruvate  (intracellular)
   Genes: Dtur_1364 or MetaCyc_GH4F_871_MONOMER

16. pyruvate:2-oxobutanoate acetaldehydetransferase (decarboxylating), EC 2.2.1.6, 4.1.3.18
   H(+) + 2-oxobutanoate + pyruvate ⇌ (S)-2-hydroxy-2-ethyl-3-oxobutanoate + CO(2)  (intracellular)
   Genes: Dtur_1187 or Dtur_1188 or MetaCyc_GH4F_1215_MONOMER or MetaCyc_GH4F_1214_MONOMER

17. (S)-2-Aceto-2-hydroxybutanoate:NADP+ oxidoreductase (isomerizing), EC 1.1.1.86, 5.4.99.3
   (S)-2-hydroxy-2-ethyl-3-oxobutanoate ⇌ (R)-3-hydroxy-3-methyl-2-oxopentanoate  (intracellular)
   Genes: Dtur_1189

18. pyruvate:pyruvate acetaldehydetransferase (decarboxylating), EC 2.2.1.6, 4.1.3.18
   H(+) + 2 pyruvate ⇌ CO(2) + 2-acetyllactate  (intracellular)
   Genes: Dtur_1187 or Dtur_1188 or MetaCyc_GH4F_1215_MONOMER or MetaCyc_GH4F_1214_MONOMER

19. 2-Acetolactate methylmutase, EC 1.1.1.86, 5.4.99.3
   3-hydroxy-3-methyl-2-oxobutanoate ⇌ 2-acetyllactate  (intracellular)
   Genes: Dtur_1189

20. R01652, EC 1.1.1.85
   H(+) + (2S)-2-isopropyl-3-oxosuccinate(2-) ⇌ CO(2) + 4-methyl-2-oxopentanoate  (intracellular)
   Genes: Dtur_1193

21. L-Valine:NAD+ oxidoreductase(deaminating), EC 1.4.1.23, 1.4.1.9
   H(+) + NADH(2-) + NH4(+) + 3-methyl-2-oxobutanoate ⇌ L-valine zwitterion + H2O + NAD(+)  (intracellular)
   Genes: Dtur_1364

22. L-Isoleucine:NAD+ oxidoreductase(deaminating), EC 1.4.1.9
   H2O + L-isoleucine zwitterion + NAD(+) ⇌ H(+) + NADH(2-) + NH4(+) + (S)-3-methyl-2-oxovalerate  (intracellular)
   Genes: Dtur_1364

23. L-threonine ammonia-lyase (2-oxobutanoate-forming), EC 4.3.1.19
   NH4(+) + 2-oxobutanoate ⇌ L-threonine zwitterion  (intracellular)
   Genes: Dtur_1494 or MetaCyc_GH4F_1543_MONOMER

24. (R)-2-Methylmalate hydro-lyase, EC 4.2.1.35
   H2O + citraconate(2-) ⇌ D-citramalate(2-)  (intracellular)
   Genes: Dtur_1191 or Dtur_1192

Genes: Dtur_1494, MetaCyc_GH4F_1543_MONOMER, Dtur_1364, MetaCyc_GH4F_1405_MONOMER, Dtur_1191, Dtur_1192, Dtur_1193, Dtur_1189, MetaCyc_GH4F_1219_MONOMER, MetaCyc_GH4F_1681_MONOMER, MetaCyc_GH4F_1218_MONOMER, MetaCyc_GH4F_1680_MONOMER, MetaCyc_GH4F_1220_MONOMER, Dtur_1190, Dtur_1194, MetaCyc_GH4F_1217_MONOMER, Dtur_1755, MetaCyc_GH4F_1807_MONOMER, Dtur_1187, Dtur_1188, MetaCyc_GH4F_1215_MONOMER, MetaCyc_GH4F_1214_MONOMER, MetaCyc_GH4F_871_MONOMER